2702.343 (emmamglass/bacterialvaginosis_interactions): Thiamine metabolism
Organism: Gardnerella vaginalis
8 reactions and 7 genes.
The model file names no subsystems; reactions are grouped by the subsystem or pathway that their identifiers have in BiGG, VMH, KEGG or MetaCyc, so a group may be only a fragment of its pathway.
The model names genes by KEGG entries, such as gvh:HMPREF9231_0090. These are probably homologs, not this organism's own genes.

- 4-Methyl-5--2-hydroxyethyl-thiazole + ATP <=> 4-Methyl-5--2-phosphoethyl-thiazole + ADP + H+ in the cytosol. Hydroxyethylthiazole Kinase (EC 2.7.1.50), encoded by gvh:HMPREF9231_0090 or gvh:HMPREF9231_0999.
- Toxopyrimidine + 4-Methyl-5--2-hydroxyethyl-thiazole => H2O + Thiamin in the cytosol. Thiamin Hydrolase (EC 3.5.99.2), encoded by gvh:HMPREF9231_0569.
- ATP + Thiamin <=> AMP + TPP + H+ in the cytosol. Thiamine Pyrophosphokinase (EC 2.7.6.2), encoded by gvg:HMPREF0421_21167.
- TPP + H2O <=> Phosphate + H+ + Thiamine phosphate in the cytosol. Thiamin Diphosphate Phosphohydrolase (EC 3.6.1.15), encoded by psuu:Psuf_007680.
- Thiamine phosphate + H2O => Thiamin + Phosphate + H+ in the cytosol. Rxnqt-4191.D (EC 3.1.3.-, 3.1.3.100, 3.1.3.2), encoded by psuu:Psuf_007680.
- ATP + Toxopyrimidine <=> ADP + H+ + 4-Amino-5-phosphomethyl-2-methylpyrimidine in the cytosol. Hydroxymethylpyrimidine Kinase (Phosphorylating) (EC 2.7.1.49), encoded by gvg:HMPREF0421_20209.
- 4-Amino-5-phosphomethyl-2-methylpyrimidine + ATP <=> 4-Amino-2-methyl-5-diphosphomethylpyrimidine + ADP in the cytosol. Hydroxymethylpyrimidine Phosphokinase (EC 2.7.4.7), encoded by gvg:HMPREF0421_20209.
- Glycine => Iminoglycine + 2 H+ in the cytosol. glycine oxidase (EC 1.4.3.19), encoded by gvh:HMPREF9231_1298.